Pathway: Glycine, serine and threonine metabolism - Hymenobacter sp. DG25B
KEGG pathway hyd00260
Organism: Hymenobacter sp. DG25B (Prokaryotes > Bacteria > Bacteroidota > Hymenobacter)
Projected from a reference pathway through KEGG orthologs, so not all of it need apply to this organism.
Class: Metabolism > Amino acid metabolism

Serine is derived from 3-phospho-D-glycerate, an intermediate of glycolysis, and glycine is derived from serine. Threonine is an essential amino acid, which animals cannot synthesize. In bacteria and plants, threonine is derived from aspartate.

## Glycine cleavage system (module M00621, complete in this genome)
1. Glycine + Lipoylprotein <=> [Protein]-S8-aminomethyldihydrolipoyllysine + CO2 (R03425, EC 1.4.4.2). Catalysed by glycine cleavage system P protein (glycine dehydrogenase): PK28_00435.
2. [Protein]-S8-aminomethyldihydrolipoyllysine + Tetrahydrofolate <=> Dihydrolipoylprotein + 5,10-Methylenetetrahydrofolate + Ammonia (R04125, EC 2.1.2.10). Catalysed by glycine cleavage system T protein (aminomethyltransferase): PK28_14005.
3. Dihydrolipoylprotein => Lipoylprotein. Dihydrolipoylprotein + NAD+ <=> Lipoylprotein + NADH + H+ (R03815, EC 1.8.1.4). Catalysed by dihydrolipoyl dehydrogenase: PK28_00265.
4. From the substrate of step 2: Glycine + Tetrahydrofolate => Ammonia + 5,10-Methylenetetrahydrofolate. Glycine + Tetrahydrofolate + NAD+ <=> 5,10-Methylenetetrahydrofolate + Ammonia + CO2 + NADH + H+ (R01221, EC 1.4.1.27). Catalysed by glycine cleavage system P protein (glycine dehydrogenase): PK28_00435; dihydrolipoyl dehydrogenase: PK28_00265; glycine cleavage system T protein (aminomethyltransferase): PK28_14005; glycine cleavage system H protein: PK28_16260.

## Threonine biosynthesis, aspartate => homoserine => threonine (module M00018, partly present)
1. L-Aspartate => 4-Phospho-L-aspartate. ATP + L-Aspartate <=> ADP + 4-Phospho-L-aspartate (R00480, EC 2.7.2.4). Catalysed by aspartate kinase: PK28_09015, PK28_12580.
2. 4-Phospho-L-aspartate => L-Aspartate 4-semialdehyde. L-Aspartate 4-semialdehyde + Orthophosphate + NADP+ <=> 4-Phospho-L-aspartate + NADPH + H+ (R02291, EC 1.2.1.11). Catalysed by aspartate-semialdehyde dehydrogenase: PK28_16035.
3. L-Aspartate 4-semialdehyde <=> L-Homoserine. L-Homoserine + NAD+ <=> L-Aspartate 4-semialdehyde + NADH + H+ (R01773, EC 1.1.1.3). Catalysed by homoserine dehydrogenase: PK28_16100. Alternatively: L-Homoserine + NADP+ <=> L-Aspartate 4-semialdehyde + NADPH + H+ (R01775, EC 1.1.1.3). Catalysed by homoserine dehydrogenase: PK28_16100.
4. L-Homoserine => O-Phospho-L-homoserine. Reaction R01771. No gene is listed for this step.
5. O-Phospho-L-homoserine => L-Threonine. O-Phospho-L-homoserine + H2O <=> L-Threonine + Orthophosphate (R01466, EC 4.2.3.1). Catalysed by threonine synthase: PK28_05350.

## Serine biosynthesis, glycerate-3P => serine (module M00020, partly present)
1. 3-Phospho-D-glycerate <=> 3-Phosphonooxypyruvate. 3-Phospho-D-glycerate + NAD+ <=> 3-Phosphonooxypyruvate + NADH + H+ (R01513, EC 1.1.1.95). Catalysed by D-3-phosphoglycerate dehydrogenase / 2-oxoglutarate reductase: PK28_11255, PK28_13525.
2. 3-Phosphonooxypyruvate <=> O-Phospho-L-serine. O-Phospho-L-serine + 2-Oxoglutarate <=> 3-Phosphonooxypyruvate + L-Glutamate (R04173, EC 2.6.1.52). Catalysed by phosphoserine aminotransferase: PK28_09090.
3. O-Phospho-L-serine => L-Serine. Reaction R00582. No gene is listed for this step.

## Further reactions
  Glycine <=> L-Serine. 5,10-Methylenetetrahydrofolate + Glycine + H2O <=> Tetrahydrofolate + L-Serine (R00945, EC 2.1.2.1). Catalysed by glycine hydroxymethyltransferase: glyA (PK28_01590).
  L-Serine => Pyruvate. L-Serine <=> Pyruvate + Ammonia (R00220, EC 4.3.1.17). Catalysed by L-serine dehydratase: PK28_03455, PK28_10370.
  L-Serine + L-Homocysteine => L-Cystathionine. L-Serine + L-Homocysteine <=> L-Cystathionine + H2O (R01290, EC 4.2.1.22). Catalysed by cystathionine beta-synthase: PK28_05075.
  L-Threonine <=> Glycine. L-Threonine <=> Glycine + Acetaldehyde (R00751, EC 4.1.2.48). Catalysed by threonine aldolase: PK28_12695.
  Glycine <=> L-2-Amino-3-oxobutanoic acid. Acetyl-CoA + Glycine <=> CoA + L-2-Amino-3-oxobutanoic acid (R00371, EC 2.3.1.29). Catalysed by glycine C-acetyltransferase: PK28_09980.
  Glycine <=> L-Allothreonine. L-Allothreonine <=> Glycine + Acetaldehyde (R06171, EC 4.1.2.48). Catalysed by threonine aldolase: PK28_12695.
  L-Allothreonine => L-2-Amino-3-oxobutanoic acid. L-Allothreonine + NADP+ <=> L-2-Amino-3-oxobutanoic acid + NADPH + H+ (R10851, EC 1.1.1.381). Catalysed by 3-hydroxy acid dehydrogenase / malonic semialdehyde reductase: PK28_09055.
  L-Serine => L-Cysteine. L-Serine + Hydrogen sulfide <=> L-Cysteine + H2O (R00891, EC 4.2.1.22). Catalysed by cystathionine beta-synthase: PK28_05075.
  L-Serine => Phosphatidylserine. CDP-diacylglycerol + L-Serine <=> CMP + Phosphatidylserine (R01800, EC 2.7.8.8). Catalysed by CDP-diacylglycerol---serine O-phosphatidyltransferase: PK28_04230.
  L-Serine => L-Tryptophan. L-Serine + Indoleglycerol phosphate <=> L-Tryptophan + D-Glyceraldehyde 3-phosphate + H2O (R02722, EC 4.2.1.20). Catalysed by tryptophan synthase alpha chain: PK28_08135; tryptophan synthase beta chain: PK28_08130.
  2-Phospho-D-glycerate <=> 3-Phospho-D-glycerate (R01518, EC 5.4.2.12). Catalysed by 2,3-bisphosphoglycerate-independent phosphoglycerate mutase: PK28_01360.

## Modules complete in this genome
  Glycine cleavage system (M00621)
